Pyrimidine metabolism in Lacticaseibacillus paracasei subsp. paracasei Lpp223
Subsystem of Lactobacillus paracasei subsp. paracasei Lpp223 (Tjmoutinho/Lactobacillus), a genome-scale metabolic model of Lacticaseibacillus paracasei subsp. paracasei Lpp223. It holds 45 reactions and 38 genes.
The model file names no subsystems; reactions are grouped by the subsystem or pathway that their identifiers have in BiGG, VMH, KEGG or MetaCyc, so a group may be only a fragment of its pathway.

- ATP + CMP + H+ <-> ADP + CDP in the cytosol. ATP:CMP phosphotransferase (EC 2.7.4.14, 2.7.4.25), encoded by 1256224_._3_._peg_._2651.
- CDP + trdrd -> H2O + dCDP + trdox in the cytosol. 2'-Deoxycytidine diphosphate:oxidized-thioredoxin 2'-oxidoreductase (EC 1.17.4.1), encoded by 1256224_._3_._peg_._2102 and 1256224_._3_._peg_._2103 and 1256224_._3_._peg_._266.
- ATP + dCDP <-> ADP + dCTP in the cytosol. ATP:dCDP phosphotransferase (EC 2.7.4.6), encoded by 1256224_._3_._peg_._275.
- 2 H2O + dCTP <-> PPi + NH3 + H+ + dUMP in the cytosol. dCTP aminohydrolase (dUMP-forming) (EC 3.5.4.30), encoded by 1256224_._3_._peg_._1778.
- ATP + Deoxyuridine <-> ADP + H+ + dUMP in the cytosol. ATP:deoxyuridine 5'-phosphotransferase (EC 2.7.1.21), encoded by 1256224_._3_._peg_._2746.
- ATP + H+ + dUMP <-> ADP + dUDP in the cytosol. ATP:dUMP phosphotransferase (EC 2.7.4.4, 2.7.4.9), encoded by 1256224_._3_._peg_._1580.
- ATP + dUDP <-> ADP + dUTP in the cytosol. ATP:dUDP phosphotransferase (EC 2.7.4.6), encoded by 1256224_._3_._peg_._275.
- H2O + dUTP -> PPi + 2 H+ + dUMP in the cytosol. dUTP nucleotidohydrolase (EC 3.6.1.19, 3.6.1.23), encoded by 1256224_._3_._peg_._1989 or 1256224_._3_._peg_._1251.
- 5-10-Methylenetetrahydrofolate + dUMP -> dTMP + Dihydrofolate in the cytosol. 5,10-Methylenetetrahydrofolate:dUMP C-methyltransferase (EC 2.1.1.45), encoded by 1256224_._3_._peg_._1526.
- ATP + Thymidine <-> ADP + H+ + dTMP in the cytosol. ATP:thymidine 5'-phosphotransferase (EC 2.7.1.21), encoded by 1256224_._3_._peg_._2746.
- ATP + H+ + dTMP <-> ADP + dTDP in the cytosol. ATP:dTMP phosphotransferase (EC 2.7.4.12, 2.7.4.13, 2.7.4.9), encoded by 1256224_._3_._peg_._1479.
- ATP + dTDP <-> ADP + TTP in the cytosol. ATP:dTDP phosphotransferase (EC 2.7.4.6), encoded by 1256224_._3_._peg_._275.
- ATP + H+ + dCMP <-> ADP + dCDP in the cytosol. ATP:dCMP phosphotransferase (EC 2.7.4.14, 2.7.4.25), encoded by 1256224_._3_._peg_._2651.
- NADPH + H+ + trdox <-> NADP + trdrd in the cytosol. NADPH:oxidized-thioredoxin oxidoreductase (EC 1.6.4.5, 1.8.1.9), encoded by 1256224_._3_._peg_._197 or 1256224_._3_._peg_._2155.
- CTP + trdrd -> H2O + dCTP + trdox in the cytosol. 2'-Deoxyuridine 5'-triphosphate:oxydized-thioredoxin 2'-oxidoreductase (EC 1.17.4.2), encoded by 1256224_._3_._peg_._424.
- UTP + trdrd -> H2O + dUTP + trdox in the cytosol. 2'-Deoxyuridine 5'-triphosphate:oxydized-thioredoxin 2'-oxidoreductase (EC 1.17.4.2), encoded by 1256224_._3_._peg_._424.
- UDP + trdrd -> H2O + dUDP + trdox in the cytosol. 2'-Deoxyuridine 5'-diphosphate:oxidized-thioredoxin 2'-oxidoreductase (EC 1.17.4.1), encoded by 1256224_._3_._peg_._2102 and 1256224_._3_._peg_._2103 and 1256224_._3_._peg_._266.
- ATP + CDP <-> ADP + CTP in the cytosol. ATP:CDP phosphotransferase (EC 2.7.4.6), encoded by 1256224_._3_._peg_._275.
- ATP + NH3 + UTP <-> ADP + Phosphate + CTP + 2 H+ in the cytosol. UTP:ammonia ligase(ADP-forming) (EC 6.3.4.2), encoded by 1256224_._3_._peg_._376 or 1256224_._3_._peg_._521.
- H2O + H+ + dCMP -> NH3 + dUMP in the cytosol. dCMP aminohydrolase (EC 3.5.4.12), encoded by 1256224_._3_._peg_._2089.
- H2O + S-Dihydroorotate <-> H+ + N-Carbamoyl-L-aspartate in the cytosol. (S)-Dihydroorotate amidohydrolase (EC 3.5.2.3), encoded by 1256224_._3_._peg_._2684.
- ITP + Cytidine <-> CMP + H+ + IDP in the cytosol. ITP:cytidine 5'-phosphotransferase (EC 2.7.1.48), encoded by 1256224_._3_._peg_._2651.
- ITP + Uridine <-> H+ + IDP + UMP in the cytosol. ITP:uridine 5'-phosphotransferase (EC 2.7.1.48), encoded by 1256224_._3_._peg_._1598.
- GTP + Uridine <-> GDP + H+ + UMP in the cytosol. GTP:uridine 5'-phosphotransferase (EC 2.7.1.48), encoded by 1256224_._3_._peg_._1598.
- ATP + H+ + UMP <-> ADP + UDP in the cytosol. ATP:UMP phosphotransferase (EC 2.7.4.14, 2.7.4.22, 2.7.4.4), encoded by 1256224_._3_._peg_._1390 or 1256224_._3_._peg_._1580.
- ATP + Uridine <-> ADP + H+ + UMP in the cytosol. ATP:uridine 5'-phosphotransferase (EC 2.7.1.48), encoded by 1256224_._3_._peg_._1598.
- GTP + Cytidine <-> GDP + CMP + H+ in the cytosol. GTP:cytidine 5'-phosphotransferase (EC 2.7.1.-, 2.7.1.48), encoded by 1256224_._3_._peg_._1598.
- H2O + 2',3'-Cyclic CMP -> H+ + 3'-CMP in the cytosol. 2',3'-Cyclic CMP 3'-nucleotidohydrolase (EC 3.1.4.16), encoded by 1256224_._3_._peg_._2633.
- H2O + 2',3'-Cyclic UMP -> H+ + 3'-UMP in the cytosol. 2',3'-Cyclic UMP 3'-nucleotidohydrolase (EC 3.1.4.16), encoded by 1256224_._3_._peg_._2633.
- H2O + 2 ATP + L-Glutamine + H2CO3 -> 2 ADP + Phosphate + L-Glutamate + 2 H+ + Carbamoylphosphate in the cytosol. hydrogen-carbonate:L-glutamine amido-ligase (ADP-forming, carbamate-phosphorylating) (EC 6.3.5.5), encoded by 1256224_._3_._peg_._2682 and 1256224_._3_._peg_._2683.
- L-Aspartate + Carbamoylphosphate -> Phosphate + H+ + N-Carbamoyl-L-aspartate in the cytosol. Carbamoyl-phosphate:L-aspartate carbamoyltransferase (EC 2.1.3.2), encoded by 1256224_._3_._peg_._2685.
- ATP + Cytidine <-> ADP + CMP + H+ in the cytosol. ATP:cytidine 5'-phosphotransferase (EC 2.7.1.-, 2.7.1.213, 2.7.1.48), encoded by 1256224_._3_._peg_._1598.
- H2O + H+ + Deoxycytidine -> NH3 + Deoxyuridine in the cytosol. Deoxycytidine aminohydrolase (EC 3.5.4.14, 3.5.4.5), encoded by 1256224_._3_._peg_._1778 or 1256224_._3_._peg_._1569.
- Phosphate + Deoxyuridine <-> Uracil + deoxyribose-1-phosphate in the cytosol. deoxyuridine:orthophosphate 2-deoxy-D-ribosyltransferase (EC 2.4.2.1, 2.4.2.23, 2.4.2.3), encoded by 1256224_._3_._peg_._2515 or 1256224_._3_._peg_._14.
- Uracil + ribose-5-phosphate -> H2O + Pseudouridine 5'-phosphate in the cytosol. uracil hydro-lyase (adding D-ribose 5-phosphate;pseudouridine-5'-phosphate-forming) (EC 3.2.-.-, 4.2.1.70), encoded by 1256224_._3_._peg_._1952 and 1256224_._3_._peg_._2645 and 1256224_._3_._peg_._2715.
- Uracil + PRPP -> PPi + H+ + UMP in the cytosol. UMP:diphosphate phospho-alpha-D-ribosyltransferase (EC 2.4.2.9), encoded by 1256224_._3_._peg_._1953 and 1256224_._3_._peg_._2741.
- Phosphate + Uridine <-> Uracil + Ribose 1-phosphate in the cytosol. Uridine:phosphate alpha-D-ribosyltransferase (EC 2.4.2.2, 2.4.2.3), encoded by 1256224_._3_._peg_._14 or 1256224_._3_._peg_._1971.
- Phosphate + Cytidine <-> Cytosine + Ribose 1-phosphate in the cytosol. Cytidine:orthophosphate alpha-D-ribosyltransferase (EC 2.4.2.2), encoded by 1256224_._3_._peg_._14.
- O2 + S-Dihydroorotate -> H2O2 + Orotate in the cytosol. (S)-dihydroorotate:fumarate oxidoreductase (EC 1.3.3.1, 1.3.98.1), encoded by 1256224_._3_._peg_._1664.
- PRPP + Orotate -> PPi + H+ + Orotidylic acid in the cytosol. Orotidine-5'-phosphate:diphosphate phospho-alpha-D-ribosyl-transferase (EC 2.4.2.10), encoded by 1256224_._3_._peg_._2679 or 1256224_._3_._peg_._1217.
- H+ + Orotidylic acid -> CO2 + UMP in the cytosol. orotidine-5'-phosphate carboxy-lyase (UMP-forming) (EC 4.1.1.23), encoded by 1256224_._3_._peg_._2680.
- H2O + H+ + Cytidine -> NH3 + Uridine in the cytosol. Cytidine aminohydrolase (EC 3.5.4.5), encoded by 1256224_._3_._peg_._1778 or 1256224_._3_._peg_._1569.
- ATP + UDP <-> ADP + UTP in the cytosol. ATP:UDP phosphotransferase (EC 2.7.4.6), encoded by 1256224_._3_._peg_._275.
- H2O + ATP + L-Glutamine + UTP -> ADP + Phosphate + L-Glutamate + CTP + 2 H+ in the cytosol. UTP:L-glutamine amido-ligase (ADP-forming) (EC 6.3.4.2), encoded by 1256224_._3_._peg_._376 or 1256224_._3_._peg_._521.
- UTP + Cytidine <-> UDP + CMP + H+ in the cytosol. UTP:cytidine 5'-phosphotransferase (EC 2.7.1.48), encoded by 1256224_._3_._peg_._1598.

Genes: 1256224_._3_._peg_._2651, 1256224_._3_._peg_._275, 1256224_._3_._peg_._424, 1256224_._3_._peg_._2680, 1256224_._3_._peg_._2089, 1256224_._3_._peg_._2679, 1256224_._3_._peg_._1217, 1256224_._3_._peg_._2684, 1256224_._3_._peg_._1598, 1256224_._3_._peg_._2633, 1256224_._3_._peg_._2746, 1256224_._3_._peg_._1952, 1256224_._3_._peg_._2645, 1256224_._3_._peg_._2715, 1256224_._3_._peg_._1953, 1256224_._3_._peg_._2741, 1256224_._3_._peg_._376, 1256224_._3_._peg_._521, 1256224_._3_._peg_._2685, 1256224_._3_._peg_._2682, 1256224_._3_._peg_._2683, 1256224_._3_._peg_._1778, 1256224_._3_._peg_._14, 1256224_._3_._peg_._1971, 1256224_._3_._peg_._1580, 1256224_._3_._peg_._1569, 1256224_._3_._peg_._1664, 1256224_._3_._peg_._2102, 1256224_._3_._peg_._2103, 1256224_._3_._peg_._266, 1256224_._3_._peg_._1390, 1256224_._3_._peg_._2515, 1256224_._3_._peg_._1989, 1256224_._3_._peg_._1251, 1256224_._3_._peg_._1479, 1256224_._3_._peg_._197, 1256224_._3_._peg_._2155, 1256224_._3_._peg_._1526